BC05_46 (blhansen/GEM_method_review): Transport, Nuclear
Organism: an organism or community that the file does not name
8 reactions.
The model file names no subsystems; reactions are grouped by the subsystem or pathway that their identifiers have in BiGG, VMH, KEGG or MetaCyc, so a group may be only a fragment of its pathway.

1. hydrogen peroxide nuclear transport
   hydrogen peroxide [cytoplasm] ⇌ hydrogen peroxide [nucleus]

2. H2O transport, nuclear
   water [nucleus] ⇌ water [cytoplasm]

3. superoxide anion transport via diffusion (nucleus)
   superoxide [cytoplasm] ⇌ superoxide [nucleus]

4. O2 nuclear transport
   dioxygen [cytoplasm] ⇌ dioxygen [nucleus]

5. 4-oxo-retinoic acid transport, Nuclear
   4-oxo-retinoic acid [cytoplasm] ⇌ 4-oxo-retinoic acid [nucleus]

6. phosphatidylinositol 4,5-bisphosphate nuclear transport (diffusion)
   1-phosphatidyl-1D-myo-inositol 4,5-bisphosphate [cytoplasm] ⇌ 1-phosphatidyl-1D-myo-inositol 4,5-bisphosphate [nucleus]

7. phosphatidylinositol 4-phosphate nuclear transport (diffusion)
   1-phosphatidyl-1D-myo-inositol 4-phosphate(3-) [cytoplasm] ⇌ 1-phosphatidyl-1D-myo-inositol 4-phosphate(3-) [nucleus]

8. phosphate transport, nuclear
   hydrogenphosphate [nucleus] ⇌ hydrogenphosphate [cytoplasm]